Chloroalkane and chloroalkene degradation - Streptococcus pneumoniae TCH8431/19A (serotype 19A)
KEGG pathway snc00625
Organism: Streptococcus pneumoniae TCH8431/19A (serotype 19A) (Prokaryotes > Bacteria > Bacilli > Streptococcus)
Derived from the reference map by orthology, which does not show that the pathway is active here.
Only part of this genome's gene assignments is listed here.
Class: Metabolism > Xenobiotics biodegradation and metabolism

Reactions
  trans-3-Chloro-2-propene-1-ol => trans-3-Chloroallyl aldehyde. trans-3-Chloro-2-propene-1-ol + NAD+ <=> trans-3-Chloroallyl aldehyde + NADH + H+ (R05233, EC 1.1.1.1). Catalysed by acetaldehyde dehydrogenase / alcohol dehydrogenase: HMPREF0837_10020; alcohol dehydrogenase, propanol-preferring: HMPREF0837_10600.
  cis-3-Chloro-2-propene-1-ol => cis-3-Chloroallyl aldehyde. cis-3-Chloro-2-propene-1-ol + NAD+ <=> cis-3-Chloroallyl aldehyde + NADH + H+ (R05234, EC 1.1.1.1). Catalysed by acetaldehyde dehydrogenase / alcohol dehydrogenase: HMPREF0837_10020; alcohol dehydrogenase, propanol-preferring: HMPREF0837_10600.
